Valine, leucine and isoleucine biosynthesis in an organism or community that the file does not name
Subsystem of 13568_2018_635_MOESM2_ESM (zoey-rw/soil_microbe_GEMs), a genome-scale metabolic model of an organism or community that the file does not name. It holds 17 reactions and 11 genes.
The model file names no subsystems; reactions are grouped by the subsystem or pathway that their identifiers have in BiGG, VMH, KEGG or MetaCyc, so a group may be only a fragment of its pathway.

1. pyruvate:pyruvate acetaldehydetransferase (decarboxylating) (R00226), EC 2.2.1.6
   CO2 + ALCTT ⇌ 2 Pyruvate  (cytoplasm)
   Genes: Nmar_1071 and Nmar_1072

2. rxn05109 (R07399), EC 2.3.1.182
   H2O + Pyruvate + Acetyl-CoA ⇌ CoA + D-Citramalate  (cytoplasm)

3. (R)-2-Methylmalate hydro-lyase (2-methylmaleate-forming) (R03896), EC 4.2.1.35
   D-Citramalate ⇌ H2O + Citraconate  (cytoplasm)
   Genes: Nmar_0420 and Nmar_0421 and Nmar_0422 and Nmar_0423

4. 2-methylmaleate hydratase (R03898)
   H2O + Citraconate ⇌ D-erythro-3-Methylmalate  (cytoplasm)
   Genes: Nmar_0420 and Nmar_0421 and Nmar_0422 and Nmar_0423

5. (2R,3S)-3-methylmalate:NAD + oxidoreductase (R00994), EC 1.1.1.85
   NAD + D-erythro-3-Methylmalate → CO2 + H+ + NADH + 2-Oxobutyrate  (cytoplasm)
   Genes: Nmar_1069

6. pyruvate:2-oxobutanoate acetaldehydetransferase (decarboxylating) (R08648), EC 2.2.1.6
   Pyruvate + 2-Oxobutyrate → CO2 + 2-Aceto-2-hydroxybutanoate  (cytoplasm)
   Genes: Nmar_1071 and Nmar_1072

7. (S)-2-Aceto-2-hydroxybutanoate:NADP + oxidoreductase (isomerizing) (R05069), EC 1.1.1.86, 5.4.99.3
   2-Aceto-2-hydroxybutanoate ⇌ (R)-3-Hydroxy-3-methyl-2-oxopentanoate  (cytoplasm)
   Genes: Nmar_0959

8. (R)-2,3-Dihydroxy-3-methylpentanoate:NADP + oxidoreductase (R05068), EC 1.1.1.86
   H+ + NADPH + (R)-3-Hydroxy-3-methyl-2-oxopentanoate → NADP + 2,3-Dihydroxy-3-methylvalerate  (cytoplasm)
   Genes: Nmar_0959

9. dihydroxy-acid dehydratase (2,3-dihydroxy-3-methylbutanoate) (R05070), EC 4.2.1.9
   2,3-Dihydroxy-3-methylvalerate → H2O + 3MOP  (cytoplasm)
   Genes: Nmar_0886

10. 3-Isopropylmalate hydro-lyase (R04001), EC 4.2.1.33
   3-Isopropylmalate ⇌ H2O + 2-Isopropylmaleate  (cytoplasm)
   Genes: (Nmar_0420 or Nmar_0422) and (Nmar_0421 or Nmar_0423)

11. 2-Isopropylmalate hydro-lyase (R03968), EC 4.2.1.33
   2-Isopropylmalate ⇌ H2O + 2-Isopropylmaleate  (cytoplasm)
   Genes: (Nmar_0421 or Nmar_0423) or (Nmar_0420 or Nmar_0422)

12. (2R,3S)-3-isopropylmalate:NAD + oxidoreductase (R04426), EC 1.1.1.85
   NAD + 3-Isopropylmalate ⇌ H+ + NADH + 2-isopropyl-3-oxosuccinate  (cytoplasm)
   Genes: Nmar_1069

13. 2-Oxo-4-methyl-3-carboxypentanoate decarboxylation (R01652), EC 1.1.1.85
   2-isopropyl-3-oxosuccinate → CO2 + 4MOP  (cytoplasm)

14. ketol-acid reductoisomerase (2,3-dihydroxy-3-methylbutanoate) (R05071), EC 1.1.1.86, 5.4.99.3
   ALCTT ⇌ 2-Oxo-3-hydroxyisovalerate  (cytoplasm)
   Genes: Nmar_0959

15. (R)-2,3-Dihydroxy-3-methylbutanoate:NADP + oxidoreductase (isomerizing) (R04440), EC 1.1.1.86
   H+ + NADPH + 2-Oxo-3-hydroxyisovalerate → NADP + 2,3-Dihydroxy-isovalerate  (cytoplasm)
   Genes: Nmar_0959

16. (R)-2,3-Dihydroxy-3-methylbutanoate hydro-lyase (R04441), EC 4.2.1.9
   2,3-Dihydroxy-isovalerate → H2O + 3-Methyl-2-oxobutanoate  (cytoplasm)
   Genes: Nmar_0886

17. acetyl-CoA:3-methyl-2-oxobutanoate C-acetyltransferase (thioester-hydrolysing, carboxymethyl-forming) (R01213), EC 2.3.3.13
   H2O + Acetyl-CoA + 3-Methyl-2-oxobutanoate → CoA + 2-Isopropylmalate  (cytoplasm)
   Genes: Nmar_1070 or Nmar_1293

Genes: Nmar_1071, Nmar_1072, Nmar_1069, Nmar_1070, Nmar_1293, Nmar_0420, Nmar_0421, Nmar_0422, Nmar_0423, Nmar_0959, Nmar_0886